# Metabolic pathways - Streptomyces calvus (part 2 of 9)
KEGG pathway sast01100
Organism: Streptomyces calvus (Prokaryotes > Bacteria > Actinomycetota > Streptomyces)
The steps and any description are KEGG's general ones. This genome's genes are matched to them by orthology.

Heme biosynthesis, plants and bacteria, glutamate => heme (module M00121, complete in this genome)
8. Coproporphyrinogen III <=> Protoporphyrinogen IX. Coproporphyrinogen III + 2 S-Adenosyl-L-methionine <=> Protoporphyrinogen IX + 2 CO2 + 2 L-Methionine + 2 5'-Deoxyadenosine (R06895, EC 1.3.98.3). Catalysed by oxygen-independent coproporphyrinogen III oxidase: CD934_01505.
9. Protoporphyrinogen IX <=> Protoporphyrin. Protoporphyrinogen IX + 3 Oxygen <=> Protoporphyrin + 3 Hydrogen peroxide (R03222, EC 1.3.3.4). Catalysed by protoporphyrinogen/coproporphyrinogen III oxidase: hemG (CD934_06375).
10. Protoporphyrin <=> Heme. Protoporphyrin + Fe2+ <=> Heme + 2 H+ (R00310, EC 4.98.1.1). Catalysed by protoporphyrin/coproporphyrin ferrochelatase: CD934_07820.

Cobalamin biosynthesis, cobyrinate a,c-diamide => cobalamin (module M00122, complete in this genome)
1. Cob(II)yrinate a,c diamide <=> Adenosyl cobyrinate a,c diamide. 2 ATP + 2 Cob(II)yrinate a,c diamide + [Reduced NADPH---hemoprotein reductase] <=> 2 Triphosphate + 2 Adenosyl cobyrinate a,c diamide + [Oxidized NADPH---hemoprotein reductase] (R12184, EC 2.5.1.17). Catalysed by cob(I)alamin adenosyltransferase: CD934_10195; cob(I)alamin adenosyltransferase: cobO (CD934_26410).
2. Adenosyl cobyrinate a,c diamide <=> Adenosyl cobyrinate hexaamide. Adenosyl cobyrinate a,c diamide + 4 L-Glutamine + 4 ATP + 4 H2O <=> Adenosyl cobyrinate hexaamide + 4 L-Glutamate + 4 Orthophosphate + 4 ADP (R05225, EC 6.3.5.10). Catalysed by adenosylcobyric acid synthase: CD934_26425.
3. Adenosyl cobyrinate hexaamide <=> Adenosyl cobinamide. ATP + Adenosyl cobyrinate hexaamide + (R)-1-Aminopropan-2-ol <=> ADP + Orthophosphate + Adenosyl cobinamide (R07302, EC 6.3.1.10). Catalysed by adenosylcobinamide-phosphate synthase: CD934_26430.
4. Adenosyl cobinamide <=> Adenosyl cobinamide phosphate. Adenosyl cobinamide + ATP <=> Adenosyl cobinamide phosphate + ADP (R05221, EC 2.7.1.156). Catalysed by adenosylcobinamide kinase / adenosylcobinamide-phosphate guanylyltransferase: CD934_24635. Alternatively: Adenosyl cobinamide + GTP <=> Adenosyl cobinamide phosphate + GDP (R06558, EC 2.7.1.156). Catalysed by adenosylcobinamide kinase / adenosylcobinamide-phosphate guanylyltransferase: CD934_24635.
Alternative to steps 3-4: Adenosyl cobyrinate hexaamide <=> Adenosyl cobinamide phosphate. Adenosyl cobyrinate hexaamide + D-1-Aminopropan-2-ol O-phosphate + ATP <=> Adenosyl cobinamide phosphate + ADP + Orthophosphate (R06529, EC 6.3.1.10). Catalysed by adenosylcobinamide-phosphate synthase: CD934_26430.
5. Adenosyl cobinamide phosphate <=> Adenosine-GDP-cobinamide. Adenosyl cobinamide phosphate + GTP <=> Adenosine-GDP-cobinamide + Diphosphate (R05222, EC 2.7.7.62). Catalysed by adenosylcobinamide kinase / adenosylcobinamide-phosphate guanylyltransferase: CD934_24635.
6. New starting compound: Dimethylbenzimidazole <=> N1-(5-Phospho-alpha-D-ribosyl)-5,6-dimethylbenzimidazole. Nicotinate D-ribonucleotide + Dimethylbenzimidazole <=> Nicotinate + N1-(5-Phospho-alpha-D-ribosyl)-5,6-dimethylbenzimidazole + H+ (R04148, EC 2.4.2.21). Catalysed by nicotinate-nucleotide--dimethylbenzimidazole phosphoribosyltransferase: cobT (CD934_24625), CD934_27955.
7. N1-(5-Phospho-alpha-D-ribosyl)-5,6-dimethylbenzimidazole <=> alpha-Ribazole. N1-(5-Phospho-alpha-D-ribosyl)-5,6-dimethylbenzimidazole + H2O <=> alpha-Ribazole + Orthophosphate (R04594, EC 3.1.3.73). Catalysed by ribonuclease H / adenosylcobalamin/alpha-ribazole phosphatase: CD934_23650.
8. Adenosine-GDP-cobinamide + alpha-Ribazole <=> Cobamide coenzyme. Cobamide coenzyme + GMP <=> Adenosine-GDP-cobinamide + alpha-Ribazole (R05223, EC 2.7.8.26). Catalysed by adenosylcobinamide-GDP ribazoletransferase: CD934_24615.

Gluconeogenesis, oxaloacetate => fructose-6P (module M00003, complete in this genome)
1. Oxaloacetate <=> Phosphoenolpyruvate. GTP + Oxaloacetate <=> GDP + Phosphoenolpyruvate + CO2 (R00431, EC 4.1.1.32). Catalysed by phosphoenolpyruvate carboxykinase (GTP): CD934_11945. Alternatively: ITP + Oxaloacetate <=> IDP + Phosphoenolpyruvate + CO2 (R00726, EC 4.1.1.32). Catalysed by phosphoenolpyruvate carboxykinase (GTP): CD934_11945.
2. Phosphoenolpyruvate <=> 2-Phospho-D-glycerate. Reaction R00658 (CD934_19855), as in step 9 of module M00001.
3. 2-Phospho-D-glycerate <=> 3-Phospho-D-glycerate. Reaction R01518 (CD934_13545), as in step 8 of module M00001.
4. 3-Phospho-D-glycerate <=> 3-Phospho-D-glyceroyl phosphate. Reaction R01512 (pgk), as in step 7 of module M00001.
5. 3-Phospho-D-glyceroyl phosphate <=> D-Glyceraldehyde 3-phosphate. Reaction R01061 (gap, CD934_02735), as in step 6 of module M00001.
6. D-Glyceraldehyde 3-phosphate <=> Glycerone phosphate. Reaction R01015 (CD934_25880), as in step 5 of module M00001.
7. Glycerone phosphate + D-Glyceraldehyde 3-phosphate <=> D-Fructose 1,6-bisphosphate. Reaction R01068 (CD934_16230, CD934_30300), as in step 4 of module M00001.
8. D-Fructose 1,6-bisphosphate <=> D-Fructose 6-phosphate. D-Fructose 1,6-bisphosphate + H2O <=> D-Fructose 6-phosphate + Orthophosphate (R00762, EC 3.1.3.11). Catalysed by fructose-1,6-bisphosphatase II: glpX (CD934_11505).

C5 isoprenoid biosynthesis, non-mevalonate pathway (module M00096, complete in this genome)
1. D-Glyceraldehyde 3-phosphate + Pyruvate <=> 1-Deoxy-D-xylulose 5-phosphate. Pyruvate + D-Glyceraldehyde 3-phosphate <=> 1-Deoxy-D-xylulose 5-phosphate + CO2 (R05636, EC 2.2.1.7). Catalysed by 1-deoxy-D-xylulose-5-phosphate synthase: dxs (CD934_03245), dxs (CD934_06510).
2. 1-Deoxy-D-xylulose 5-phosphate <=> 2-C-Methyl-D-erythritol 4-phosphate. 2-C-Methyl-D-erythritol 4-phosphate + NADP+ <=> 1-Deoxy-D-xylulose 5-phosphate + NADPH + H+ (R05688, EC 1.1.1.267). Catalysed by 1-deoxy-D-xylulose-5-phosphate reductoisomerase: CD934_08605.
3. 2-C-Methyl-D-erythritol 4-phosphate <=> 4-(Cytidine 5'-diphospho)-2-C-methyl-D-erythritol. 2-C-Methyl-D-erythritol 4-phosphate + CTP <=> 4-(Cytidine 5'-diphospho)-2-C-methyl-D-erythritol + Diphosphate (R05633, EC 2.7.7.60). Catalysed by 2-C-methyl-D-erythritol 4-phosphate cytidylyltransferase: CD934_13490.
4. 4-(Cytidine 5'-diphospho)-2-C-methyl-D-erythritol <=> 2-Phospho-4-(cytidine 5'-diphospho)-2-C-methyl-D-erythritol. 4-(Cytidine 5'-diphospho)-2-C-methyl-D-erythritol + ATP <=> 2-Phospho-4-(cytidine 5'-diphospho)-2-C-methyl-D-erythritol + ADP (R05634, EC 2.7.1.148). Catalysed by 4-diphosphocytidyl-2-C-methyl-D-erythritol kinase: CD934_19620.
5. 2-Phospho-4-(cytidine 5'-diphospho)-2-C-methyl-D-erythritol <=> 2-C-Methyl-D-erythritol 2,4-cyclodiphosphate. 2-Phospho-4-(cytidine 5'-diphospho)-2-C-methyl-D-erythritol <=> 2-C-Methyl-D-erythritol 2,4-cyclodiphosphate + CMP (R05637, EC 4.6.1.12). Catalysed by 2-C-methyl-D-erythritol 2,4-cyclodiphosphate synthase: CD934_13485.
6. 2-C-Methyl-D-erythritol 2,4-cyclodiphosphate <=> 1-Hydroxy-2-methyl-2-butenyl 4-diphosphate. 2-C-Methyl-D-erythritol 2,4-cyclodiphosphate + 2 Reduced ferredoxin <=> 1-Hydroxy-2-methyl-2-butenyl 4-diphosphate + H2O + 2 Oxidized ferredoxin (R08689, EC 1.17.7.1). Catalysed by (E)-4-hydroxy-3-methylbut-2-enyl-diphosphate synthase: CD934_03250, CD934_08595. Alternatively: 1-Hydroxy-2-methyl-2-butenyl 4-diphosphate + H2O + Oxidized flavodoxin <=> 2-C-Methyl-D-erythritol 2,4-cyclodiphosphate + Reduced flavodoxin (R10859, EC 1.17.7.3). Catalysed by (E)-4-hydroxy-3-methylbut-2-enyl-diphosphate synthase: CD934_03250, CD934_08595.
7. 1-Hydroxy-2-methyl-2-butenyl 4-diphosphate <=> Isopentenyl diphosphate. 1-Hydroxy-2-methyl-2-butenyl 4-diphosphate + 2 Reduced ferredoxin + 2 H+ <=> Isopentenyl diphosphate + 2 Oxidized ferredoxin + H2O (R05884, EC 1.17.7.4). Catalysed by 4-hydroxy-3-methylbut-2-en-1-yl diphosphate reductase: CD934_11480.
8. Isopentenyl diphosphate <=> Dimethylallyl diphosphate (R01123, EC 5.3.3.2). Catalysed by isopentenyl-diphosphate Delta-isomerase: CD934_03330.

Heme biosynthesis, bacteria, glutamyl-tRNA => coproporphyrin III => heme (module M00926, complete in this genome)
1. L-Glutamyl-tRNA(Glu) <=> (S)-4-Amino-5-oxopentanoate. Reaction R04109 (CD934_17295), as in step 2 of module M00121.
2. (S)-4-Amino-5-oxopentanoate <=> 5-Aminolevulinate. Reaction R02272 (hemL), as in step 3 of module M00121.
3. 5-Aminolevulinate <=> Porphobilinogen. Reaction R00036 (CD934_17390), as in step 4 of module M00121.
4. Porphobilinogen <=> Hydroxymethylbilane. Reaction R00084 (hemC, CD934_17300), as in step 5 of module M00121.
5. Hydroxymethylbilane <=> Uroporphyrinogen III. Reaction R03165 (CD934_20595, CD934_17305), as in step 6 of module M00121.
6. Uroporphyrinogen III <=> Coproporphyrinogen III. Reaction R03197 (CD934_06405), as in step 7 of module M00121.
7. Coproporphyrinogen III <=> Coproporphyrin III. Coproporphyrinogen III + 3 Oxygen <=> Coproporphyrin III + 3 Hydrogen peroxide (R04178, EC 1.3.3.15). Catalysed by protoporphyrinogen/coproporphyrinogen III oxidase: hemG.
8. Coproporphyrin III <=> Fe-coproporphyrin III. Fe-coproporphyrin III + 2 H+ <=> Coproporphyrin III + Fe2+ (R11329, EC 4.99.1.9). Catalysed by protoporphyrin/coproporphyrin ferrochelatase: CD934_07820.
9. Fe-coproporphyrin III <=> Heme. Fe-coproporphyrin III + 2 Hydrogen peroxide <=> Heme + 2 CO2 + 4 H2O (R11522, EC 1.3.98.5). Catalysed by hydrogen peroxide-dependent heme synthase: CD934_06370.

Deoxyribonucleotide biosynthesis, ADP/GDP/CDP/UDP => dATP/dGTP/dCTP/dUTP (module M00053, complete in this genome)
1. ADP <=> dADP. dADP + Thioredoxin disulfide + H2O <=> Thioredoxin + ADP (R02017, EC 1.17.4.1). Catalysed by ribonucleoside-diphosphate reductase alpha chain: CD934_08055, CD934_10755; ribonucleoside-diphosphate reductase beta chain: CD934_10760.
2. dADP <=> dATP. ATP + dADP <=> ADP + dATP (R01137, EC 2.7.4.6). Catalysed by nucleoside-diphosphate kinase: CD934_22240.
3. New starting compound: GDP <=> dGDP. dGDP + Thioredoxin disulfide + H2O <=> GDP + Thioredoxin (R02019, EC 1.17.4.1). Catalysed by ribonucleoside-diphosphate reductase alpha chain: CD934_08055, CD934_10755; ribonucleoside-diphosphate reductase beta chain: CD934_10760.
4. dGDP <=> dGTP. ATP + dGDP <=> ADP + dGTP (R01857, EC 2.7.4.6). Catalysed by nucleoside-diphosphate kinase: CD934_22240.
5. New starting compound: CDP <=> dCDP. dCDP + Thioredoxin disulfide + H2O <=> Thioredoxin + CDP (R02024, EC 1.17.4.1). Catalysed by ribonucleoside-diphosphate reductase alpha chain: CD934_08055, CD934_10755; ribonucleoside-diphosphate reductase beta chain: CD934_10760.
6. dCDP <=> dCTP. ATP + dCDP <=> ADP + dCTP (R02326, EC 2.7.4.6). Catalysed by nucleoside-diphosphate kinase: CD934_22240.
7. New starting compound: UDP <=> dUDP. dUDP + Thioredoxin disulfide + H2O <=> Thioredoxin + UDP (R02018, EC 1.17.4.1). Catalysed by ribonucleoside-diphosphate reductase alpha chain: CD934_08055, CD934_10755; ribonucleoside-diphosphate reductase beta chain: CD934_10760.
8. dUDP <=> dUTP. ATP + dUDP <=> ADP + dUTP (R02331, EC 2.7.4.6). Catalysed by nucleoside-diphosphate kinase: CD934_22240.

Siroheme biosynthesis, glutamyl-tRNA => siroheme (module M00846, complete in this genome)
1. L-Glutamyl-tRNA(Glu) <=> (S)-4-Amino-5-oxopentanoate. Reaction R04109 (CD934_17295), as in step 2 of module M00121.
2. (S)-4-Amino-5-oxopentanoate <=> 5-Aminolevulinate. Reaction R02272 (hemL), as in step 3 of module M00121.
3. 5-Aminolevulinate <=> Porphobilinogen. Reaction R00036 (CD934_17390), as in step 4 of module M00121.
4. Porphobilinogen <=> Hydroxymethylbilane. Reaction R00084 (hemC, CD934_17300), as in step 5 of module M00121.
5. Hydroxymethylbilane <=> Uroporphyrinogen III. Reaction R03165 (CD934_20595, CD934_17305), as in step 6 of module M00121.
6. Uroporphyrinogen III <=> Precorrin 2. 2 S-Adenosyl-L-methionine + Uroporphyrinogen III <=> 2 S-Adenosyl-L-homocysteine + Precorrin 2 (R03194, EC 2.1.1.107). Catalysed by uroporphyrin-III C-methyltransferase / precorrin-2 dehydrogenase / sirohydrochlorin ferrochelatase: cobA (CD934_27960); uroporphyrinogen III methyltransferase / synthase: CD934_17305.
7. Precorrin 2 <=> Sirohydrochlorin. Precorrin 2 + NAD+ <=> Sirohydrochlorin + NADH + H+ (R03947, EC 1.3.1.76). Catalysed by uroporphyrin-III C-methyltransferase / precorrin-2 dehydrogenase / sirohydrochlorin ferrochelatase: cobA.
8. Sirohydrochlorin <=> Siroheme. Siroheme + 2 H+ <=> Fe2+ + Sirohydrochlorin (R02864, EC 4.99.1.4). Catalysed by uroporphyrin-III C-methyltransferase / precorrin-2 dehydrogenase / sirohydrochlorin ferrochelatase: cobA.

UDP-MurNAc biosynthesis, Fru-6P => UDP-MurNAc (module M00995, complete in this genome)
1. D-Fructose 6-phosphate <=> D-Glucosamine 6-phosphate. L-Glutamine + D-Fructose 6-phosphate <=> L-Glutamate + D-Glucosamine 6-phosphate (R00768, EC 2.6.1.16). Catalysed by glutamine---fructose-6-phosphate transaminase (isomerizing): glmS (CD934_18755), glmS (CD934_21305).
2. D-Glucosamine 6-phosphate <=> alpha-D-Glucosamine 1-phosphate. alpha-D-Glucosamine 1-phosphate <=> D-Glucosamine 6-phosphate (R02060, EC 5.4.2.10). Catalysed by phosphoglucosamine mutase: CD934_18740.
3. alpha-D-Glucosamine 1-phosphate <=> N-Acetyl-alpha-D-glucosamine 1-phosphate. Acetyl-CoA + alpha-D-Glucosamine 1-phosphate <=> CoA + N-Acetyl-alpha-D-glucosamine 1-phosphate (R05332, EC 2.3.1.157). Catalysed by bifunctional UDP-N-acetylglucosamine pyrophosphorylase / glucosamine-1-phosphate N-acetyltransferase: glmU (CD934_19730).
4. N-Acetyl-alpha-D-glucosamine 1-phosphate <=> UDP-N-acetyl-alpha-D-glucosamine. UTP + N-Acetyl-alpha-D-glucosamine 1-phosphate <=> Diphosphate + UDP-N-acetyl-alpha-D-glucosamine (R00416, EC 2.7.7.23). Catalysed by bifunctional UDP-N-acetylglucosamine pyrophosphorylase / glucosamine-1-phosphate N-acetyltransferase: glmU.
5. UDP-N-acetyl-alpha-D-glucosamine <=> UDP-N-acetyl-3-(1-carboxyvinyl)-D-glucosamine. Phosphoenolpyruvate + UDP-N-acetyl-alpha-D-glucosamine <=> UDP-N-acetyl-3-(1-carboxyvinyl)-D-glucosamine + Orthophosphate (R00660, EC 2.5.1.7). Catalysed by UDP-N-acetylglucosamine 1-carboxyvinyltransferase: CD934_06615, murA (CD934_20630).
6. UDP-N-acetyl-3-(1-carboxyvinyl)-D-glucosamine <=> UDP-N-acetylmuramate. UDP-N-acetylmuramate + NAD+ <=> UDP-N-acetyl-3-(1-carboxyvinyl)-D-glucosamine + NADH + H+ (R03191, EC 1.3.1.98). Catalysed by UDP-N-acetylmuramate dehydrogenase: CD934_18400. Alternatively: UDP-N-acetylmuramate + NADP+ <=> UDP-N-acetyl-3-(1-carboxyvinyl)-D-glucosamine + NADPH + H+ (R03192, EC 1.3.1.98). Catalysed by UDP-N-acetylmuramate dehydrogenase: CD934_18400.

Ornithine biosynthesis, glutamate => ornithine (module M00028, complete in this genome)
1. L-Glutamate <=> N-Acetyl-L-glutamate. Acetyl-CoA + L-Glutamate <=> CoA + N-Acetyl-L-glutamate (R00259, EC 2.3.1.1). Catalysed by amino-acid N-acetyltransferase: CD934_17020; glutamate N-acetyltransferase / amino-acid N-acetyltransferase: CD934_27825; N-acetylglutamate synthase: CD934_11240.
2. N-Acetyl-L-glutamate <=> N-Acetyl-L-glutamate 5-phosphate. ATP + N-Acetyl-L-glutamate <=> ADP + N-Acetyl-L-glutamate 5-phosphate (R02649, EC 2.7.2.8). Catalysed by acetylglutamate kinase: argB (CD934_27830).
3. N-Acetyl-L-glutamate 5-phosphate <=> N-Acetyl-L-glutamate 5-semialdehyde. N-Acetyl-L-glutamate 5-semialdehyde + Orthophosphate + NADP+ <=> N-Acetyl-L-glutamate 5-phosphate + NADPH + H+ (R03443, EC 1.2.1.38). Catalysed by N-acetyl-gamma-glutamyl-phosphate reductase: CD934_27820.
4. N-Acetyl-L-glutamate 5-semialdehyde <=> N-Acetylornithine. N-Acetylornithine + 2-Oxoglutarate <=> N-Acetyl-L-glutamate 5-semialdehyde + L-Glutamate (R02283, EC 2.6.1.11). Catalysed by acetylornithine/N-succinyldiaminopimelate aminotransferase: CD934_27835.
5. N-Acetylornithine <=> L-Ornithine. N-Acetylornithine + H2O <=> Acetate + L-Ornithine (R00669, EC 3.5.1.16). Catalysed by acetylornithine deacetylase: CD934_17495. Alternatively: N-Acetylornithine + L-Glutamate <=> L-Ornithine + N-Acetyl-L-glutamate (R02282, EC 2.3.1.35). Catalysed by glutamate N-acetyltransferase / amino-acid N-acetyltransferase: CD934_27825.

Threonine biosynthesis, aspartate => homoserine => threonine (module M00018, complete in this genome)
1. L-Aspartate <=> 4-Phospho-L-aspartate. Reaction R00480 (CD934_16415), as in step 1 of module M00016.
2. 4-Phospho-L-aspartate <=> L-Aspartate 4-semialdehyde. Reaction R02291 (CD934_16420, CD934_22085), as in step 2 of module M00016.
3. L-Aspartate 4-semialdehyde <=> L-Homoserine. L-Homoserine + NAD+ <=> L-Aspartate 4-semialdehyde + NADH + H+ (R01773, EC 1.1.1.3). Catalysed by homoserine dehydrogenase: CD934_10330. Alternatively: L-Homoserine + NADP+ <=> L-Aspartate 4-semialdehyde + NADPH + H+ (R01775, EC 1.1.1.3). Catalysed by homoserine dehydrogenase: CD934_10330.
4. L-Homoserine <=> O-Phospho-L-homoserine. ATP + L-Homoserine <=> ADP + O-Phospho-L-homoserine (R01771, EC 2.7.1.39). Catalysed by homoserine kinase: CD934_10320.
5. O-Phospho-L-homoserine <=> L-Threonine. O-Phospho-L-homoserine + H2O <=> L-Threonine + Orthophosphate (R01466, EC 4.2.3.1). Catalysed by threonine synthase: CD934_10325, CD934_13330.

Lycopene biosynthesis, geranylgeranyl-PP => lycopene (module M00097, complete in this genome)
1. Geranylgeranyl diphosphate <=> Prephytoene diphosphate. 2 Geranylgeranyl diphosphate <=> Diphosphate + Prephytoene diphosphate (R02065, EC 2.5.1.32). Catalysed by 15-cis-phytoene synthase: CD934_01560, hpnD (CD934_03280).
2. Prephytoene diphosphate <=> 15-cis-Phytoene. Prephytoene diphosphate <=> Diphosphate + 15-cis-Phytoene (R04218, EC 2.5.1.32). Catalysed by 15-cis-phytoene synthase: CD934_01560, hpnD.
3. 15-cis-Phytoene <=> 15,9'-dicis-Phytofluene. Reaction R09653. No gene is listed for this step.
4. 15,9'-dicis-Phytofluene <=> 9,15,9'-tricis-zeta-Carotene. Reaction R09654. No gene is listed for this step.
5. 9,15,9'-tricis-zeta-Carotene <=> 9,9'-dicis-zeta-Carotene. Reaction R09655. No gene is listed for this step.
6. 9,9'-dicis-zeta-Carotene <=> 7,9,9'-tricis-Neurosporene. Reaction R09656. No gene is listed for this step.
7. 7,9,9'-tricis-Neurosporene <=> 7,9,7',9'-tetracis-Lycopene. Reaction R09658. No gene is listed for this step.
8. 7,9,7',9'-tetracis-Lycopene <=> Lycopene. Reaction R07512. No gene is listed for this step.
9. From the product of step 2: 15-cis-Phytoene <=> all-trans-Phytofluene. 15-cis-Phytoene + Acceptor <=> all-trans-Phytofluene + Reduced acceptor (R09692, EC 1.3.99.28, 1.3.99.29, 1.3.99.31). Catalysed by phytoene desaturase: CD934_05135.
10. all-trans-Phytofluene <=> all-trans-zeta-Carotene. all-trans-Phytofluene + Acceptor <=> all-trans-zeta-Carotene + Reduced acceptor (R04787, EC 1.3.99.28, 1.3.99.29, 1.3.99.31). Catalysed by phytoene desaturase: CD934_05135.
11. all-trans-zeta-Carotene <=> all-trans-Neurosporene. all-trans-zeta-Carotene + Reduced acceptor + Oxygen <=> all-trans-Neurosporene + 2 H2O + Acceptor (R04798, EC 1.3.99.26, 1.3.99.28, 1.3.99.31). Catalysed by phytoene desaturase: CD934_05135.
12. all-trans-Neurosporene <=> Lycopene. all-trans-Neurosporene + Reduced acceptor + Oxygen <=> Lycopene + Acceptor + 2 H2O (R04800, EC 1.3.99.26, 1.3.99.31). Catalysed by phytoene desaturase: CD934_05135.

Purine degradation, xanthine => urea (module M00546, complete in this genome)
1. Xanthine <=> Urate. Xanthine + NAD+ + H2O <=> Urate + NADH + H+ (R02103, EC 1.17.1.4). Catalysed by xanthine dehydrogenase YagR molybdenum-binding subunit: CD934_31630; xanthine dehydrogenase YagS FAD-binding subunit: CD934_31625; xanthine dehydrogenase YagT iron-sulfur-binding subunit: CD934_31620.
2. Urate <=> 5-Hydroxyisourate. Urate + Oxygen + H2O <=> 5-Hydroxyisourate + Hydrogen peroxide (R02106, EC 1.7.3.3). Catalysed by urate oxidase: pucL (CD934_05370).
3. 5-Hydroxyisourate <=> 5-Hydroxy-2-oxo-4-ureido-2,5-dihydro-1H-imidazole-5-carboxylate. 5-Hydroxyisourate + H2O <=> 5-Hydroxy-2-oxo-4-ureido-2,5-dihydro-1H-imidazole-5-carboxylate (R06601, EC 3.5.2.17). Catalysed by 5-hydroxyisourate hydrolase: uraH (CD934_05375).
4. 5-Hydroxy-2-oxo-4-ureido-2,5-dihydro-1H-imidazole-5-carboxylate <=> (S)-Allantoin. 5-Hydroxy-2-oxo-4-ureido-2,5-dihydro-1H-imidazole-5-carboxylate <=> (S)-Allantoin + CO2 (R06604, EC 4.1.1.97). Catalysed by 2-oxo-4-hydroxy-4-carboxy-5-ureidoimidazoline decarboxylase: uraD (CD934_05380).
5. (S)-Allantoin <=> Allantoate. (S)-Allantoin + H2O <=> Allantoate (R02425, EC 3.5.2.5). Catalysed by allantoinase: allB (CD934_05235).
6. Allantoate <=> Urea. Allantoate + H2O <=> (S)-Ureidoglycolate + Urea (R02422, EC 3.5.3.4). Catalysed by allantoicase: alc (CD934_05230).

Pyrimidine deoxyribonucleotide biosynthesis, UDP => dTTP (module M00938, complete in this genome)
1. UDP <=> dUDP. Reaction R02018 (CD934_08055, CD934_10755, CD934_10760), as in step 7 of module M00053.
2. dUDP <=> dUTP. Reaction R02331 (CD934_22240), as in step 8 of module M00053.
3. dUTP <=> dUMP. dUTP + H2O <=> dUMP + Diphosphate (R02100, EC 3.6.1.23). Catalysed by dUTP diphosphatase: CD934_07780.
4. dUMP <=> dTMP. 5,10-Methylenetetrahydrofolate + dUMP + NADPH + H+ <=> Tetrahydrofolate + dTMP + NADP+ (R06613, EC 2.1.1.148). Catalysed by thymidylate synthase (FAD): CD934_08355.
5. dTMP <=> dTDP. ATP + dTMP <=> ADP + dTDP (R02094, EC 2.7.4.9). Catalysed by dTMP kinase: CD934_16685.
6. dTDP <=> dTTP. ATP + dTDP <=> ADP + dTTP (R02093, EC 2.7.4.6). Catalysed by nucleoside-diphosphate kinase: CD934_22240.

Adenine ribonucleotide degradation, AMP => Urate (module M00958, complete in this genome)
1. AMP <=> IMP. Reaction R00181. No gene is listed for this step.
2. IMP <=> Inosine. IMP + H2O <=> Inosine + Orthophosphate (R01126, EC 3.1.3.5). Catalysed by 5'-nucleotidase: CD934_13905; 5'-nucleotidase: CD934_21060.
3. From the substrate of step 1: AMP <=> Adenosine. AMP + H2O <=> Adenosine + Orthophosphate (R00183, EC 3.1.3.5). Catalysed by 5'-nucleotidase: CD934_13905; 5'-nucleotidase: CD934_21060.
4. Adenosine <=> Inosine. Adenosine + H2O <=> Inosine + Ammonia (R01560, EC 3.5.4.4). Catalysed by adenosine deaminase: CD934_02245, CD934_12230, CD934_18415; purine-nucleoside/S-methyl-5'-thioadenosine phosphorylase / adenosine deaminase: CD934_25110.
5. Inosine <=> Hypoxanthine. Inosine + Orthophosphate <=> Hypoxanthine + alpha-D-Ribose 1-phosphate (R01863, EC 2.4.2.1). Catalysed by purine-nucleoside phosphorylase: CD934_12155; purine-nucleoside/S-methyl-5'-thioadenosine phosphorylase / adenosine deaminase: CD934_25110.
6. Hypoxanthine <=> Xanthine. Hypoxanthine + NAD+ + H2O <=> Xanthine + NADH + H+ (R01768, EC 1.17.1.4). Catalysed by xanthine dehydrogenase YagR molybdenum-binding subunit: CD934_31630; xanthine dehydrogenase YagS FAD-binding subunit: CD934_31625; xanthine dehydrogenase YagT iron-sulfur-binding subunit: CD934_31620.
7. Xanthine <=> Urate. Reaction R02103 (CD934_31630, CD934_31625, CD934_31620), as in step 1 of module M00546.

Menaquinone biosynthesis, futalosine pathway (module M00930, complete in this genome)
1. Chorismate <=> 3-[(1-Carboxyvinyl)oxy]benzoate. Chorismate <=> 3-[(1-Carboxyvinyl)oxy]benzoate + H2O (R10666, EC 4.2.1.151). Catalysed by chorismate dehydratase: CD934_17790.
2. 3-[(1-Carboxyvinyl)oxy]benzoate <=> 6-Amino-6-deoxyfutalosine. S-Adenosyl-L-methionine + 3-[(1-Carboxyvinyl)oxy]benzoate + H2O <=> 6-Amino-6-deoxyfutalosine + L-Methionine + HCO3- (R10667, EC 2.5.1.120). Catalysed by aminodeoxyfutalosine synthase: CD934_17715.
3. 6-Amino-6-deoxyfutalosine <=> Futalosine. 6-Amino-6-deoxyfutalosine + H2O <=> Futalosine + Ammonia (R10695, EC 3.5.4.40). Catalysed by aminodeoxyfutalosine deaminase: CD934_08735.
4. Futalosine <=> Dehypoxanthine futalosine. Futalosine + H2O <=> Dehypoxanthine futalosine + Hypoxanthine (R08587, EC 3.2.2.26). Catalysed by futalosine hydrolase: CD934_13150.
5. Dehypoxanthine futalosine <=> Cyclic dehypoxanthine futalosine. Dehypoxanthine futalosine + S-Adenosyl-L-methionine <=> Cyclic dehypoxanthine futalosine + 5'-Deoxyadenosine + L-Methionine (R08588, EC 1.21.98.1). Catalysed by cyclic dehypoxanthinyl futalosine synthase: mqnC (CD934_18000).
6. Cyclic dehypoxanthine futalosine <=> 1,4-Dihydroxy-6-naphthoate. Cyclic dehypoxanthine futalosine <=> 1,4-Dihydroxy-6-naphthoate + Glycerone (R08589, EC 4.1.99.29). Catalysed by 5,8-dihydroxy-2-naphthoate synthase: CD934_13155.

Ornithine-ammonia cycle (module M00978, complete in this genome)
1. Ammonia <=> L-Glutamine. ATP + L-Glutamate + Ammonia <=> ADP + Orthophosphate + L-Glutamine (R00253, EC 6.3.1.2). Catalysed by glutamine synthetase: glnA (CD934_24350), CD934_24480, glnA (CD934_24505), CD934_27650.
2. L-Glutamine <=> Carbamoyl phosphate. 2 ATP + L-Glutamine + HCO3- + H2O <=> 2 ADP + Orthophosphate + L-Glutamate + Carbamoyl phosphate (R00575, EC 6.3.5.5). Catalysed by carbamoyl-phosphate synthase large subunit: carB (CD934_28350); carbamoyl-phosphate synthase small subunit: CD934_28345.
3. Carbamoyl phosphate <=> L-Citrulline. Carbamoyl phosphate + L-Ornithine <=> Orthophosphate + L-Citrulline (R01398, EC 2.1.3.3). Catalysed by ornithine carbamoyltransferase: argF (CD934_06890).
4. L-Citrulline <=> N-(L-Arginino)succinate. ATP + L-Citrulline + L-Aspartate <=> AMP + Diphosphate + N-(L-Arginino)succinate (R01954, EC 6.3.4.5). Catalysed by argininosuccinate synthase: CD934_27870.
5. N-(L-Arginino)succinate <=> L-Arginine. N-(L-Arginino)succinate <=> Fumarate + L-Arginine (R01086, EC 4.3.2.1). Catalysed by argininosuccinate lyase: argH (CD934_27875).
6. L-Arginine <=> CO2 + Ammonia. L-Arginine + 2 H2O <=> L-Ornithine + CO2 + 2 Ammonia (R13308, EC 3.5.3.27). Catalysed by arginine dihydrolase: CD934_29590.

Guanine ribonucleotide biosynthesis, IMP => GDP,GTP (module M00050, complete in this genome)
1. IMP <=> Xanthosine 5'-phosphate. IMP + NAD+ + H2O <=> Xanthosine 5'-phosphate + NADH + H+ (R01130, EC 1.1.1.205). Catalysed by IMP dehydrogenase: CD934_18915, CD934_18920.
2. Xanthosine 5'-phosphate <=> GMP. ATP + Xanthosine 5'-phosphate + Ammonia <=> AMP + Diphosphate + GMP (R01230, EC 6.3.5.2). Catalysed by GMP synthase (glutamine-hydrolysing): CD934_12775. Alternatively: ATP + Xanthosine 5'-phosphate + L-Glutamine + H2O <=> AMP + Diphosphate + GMP + L-Glutamate (R01231, EC 6.3.5.2). Catalysed by GMP synthase (glutamine-hydrolysing): CD934_12775.
3. GMP <=> GDP. ATP + GMP <=> ADP + GDP (R00332, EC 2.7.4.8). Catalysed by guanylate kinase: CD934_28370.
4. GDP <=> GTP. ATP + GDP <=> ADP + GTP (R00330, EC 2.7.4.6). Catalysed by nucleoside-diphosphate kinase: CD934_22240.

Pyrimidine ribonucleotide biosynthesis, UMP => UDP/UTP,CDP/CTP (module M00052, complete in this genome)
1. UMP <=> UDP. ATP + UMP <=> ADP + UDP (R00158, EC 2.7.4.22). Catalysed by uridylate kinase: CD934_08850.
2. UDP <=> UTP. ATP + UDP <=> ADP + UTP (R00156, EC 2.7.4.6). Catalysed by nucleoside-diphosphate kinase: CD934_22240.
3. UTP <=> CTP. ATP + UTP + Ammonia <=> ADP + Orthophosphate + CTP (R00571, EC 6.3.4.2). Catalysed by CTP synthase: CD934_26810. Alternatively: ATP + UTP + L-Glutamine + H2O <=> ADP + Orthophosphate + CTP + L-Glutamate (R00573, EC 6.3.4.2). Catalysed by CTP synthase: CD934_26810.
4. CTP <=> CDP. ATP + CDP <=> ADP + CTP (R00570, EC 2.7.4.6). Catalysed by nucleoside-diphosphate kinase: CD934_22240.

Ectoine biosynthesis, aspartate => ectoine (module M00033, complete in this genome)
1. L-Aspartate <=> 4-Phospho-L-aspartate. Reaction R00480 (CD934_16415), as in step 1 of module M00016.
2. 4-Phospho-L-aspartate <=> L-Aspartate 4-semialdehyde. Reaction R02291 (CD934_16420, CD934_22085), as in step 2 of module M00016.
3. L-Aspartate 4-semialdehyde <=> L-2,4-Diaminobutanoate. L-Glutamate + L-Aspartate 4-semialdehyde <=> 2-Oxoglutarate + L-2,4-Diaminobutanoate (R06977, EC 2.6.1.76). Catalysed by diaminobutyrate-2-oxoglutarate transaminase: ectB (CD934_26330).
4. L-2,4-Diaminobutanoate <=> N(gamma)-Acetyldiaminobutyrate. L-2,4-Diaminobutanoate + Acetyl-CoA <=> N(gamma)-Acetyldiaminobutyrate + CoA (R06978, EC 2.3.1.178). Catalysed by L-2,4-diaminobutyric acid acetyltransferase: ectA (CD934_26335).
5. N(gamma)-Acetyldiaminobutyrate <=> Ectoine. N(gamma)-Acetyldiaminobutyrate <=> H2O + Ectoine (R06979, EC 4.2.1.108). Catalysed by L-ectoine synthase: ectC (CD934_26325).

NAD biosynthesis, aspartate => quinolinate => NAD (module M00115, complete in this genome)
1. L-Aspartate <=> Iminoaspartate. L-Aspartate + Oxygen <=> Iminoaspartate + Hydrogen peroxide (R00481, EC 1.4.3.16). Catalysed by L-aspartate oxidase: CD934_16990.
2. Iminoaspartate <=> Quinolinate. Quinolinate + 2 H2O + Orthophosphate <=> Iminoaspartate + Glycerone phosphate (R04292, EC 2.5.1.72). Catalysed by quinolinate synthase: CD934_24680.
3. Quinolinate <=> Nicotinate D-ribonucleotide. Nicotinate D-ribonucleotide + Diphosphate + CO2 <=> Quinolinate + 5-Phospho-alpha-D-ribose 1-diphosphate (R03348, EC 2.4.2.19). Catalysed by nicotinate-nucleotide pyrophosphorylase (carboxylating): CD934_16995, nadC (CD934_20330).
4. Nicotinate D-ribonucleotide <=> Deamino-NAD+. ATP + Nicotinate D-ribonucleotide <=> Diphosphate + Deamino-NAD+ (R03005, EC 2.7.7.18). Catalysed by nicotinate-nucleotide adenylyltransferase: CD934_22410.
5. Deamino-NAD+ <=> NAD+. ATP + Deamino-NAD+ + L-Glutamine + H2O <=> AMP + Diphosphate + NAD+ + L-Glutamate (R00257, EC 6.3.5.1). Catalysed by NAD+ synthase (glutamine-hydrolysing): CD934_24330.

Pantothenate biosynthesis, valine/L-aspartate => pantothenate (module M00119, complete in this genome)
1. L-Valine <=> 3-Methyl-2-oxobutanoic acid. Reaction R01214 (CD934_06650, CD934_09400, CD934_28025), as in step 5 of module M00019.
2. 3-Methyl-2-oxobutanoic acid <=> 2-Dehydropantoate. 5,10-Methylenetetrahydrofolate + 3-Methyl-2-oxobutanoic acid + H2O <=> Tetrahydrofolate + 2-Dehydropantoate (R01226, EC 2.1.2.11). Catalysed by 3-methyl-2-oxobutanoate hydroxymethyltransferase: panB (CD934_24290).
3. 2-Dehydropantoate <=> (R)-Pantoate. (R)-Pantoate + NADP+ <=> 2-Dehydropantoate + NADPH + H+ (R02472, EC 1.1.1.169). Catalysed by 2-dehydropantoate 2-reductase: CD934_04225, CD934_23425.
4. New starting compound: L-Aspartate <=> beta-Alanine. L-Aspartate <=> beta-Alanine + CO2 (R00489, EC 4.1.1.11). Catalysed by aspartate 1-decarboxylase: CD934_31215.
5. (R)-Pantoate + beta-Alanine <=> Pantothenate. ATP + (R)-Pantoate + beta-Alanine <=> AMP + Diphosphate + Pantothenate (R02473, EC 6.3.2.1). Catalysed by pantoate--beta-alanine ligase: CD934_16985.

Coenzyme A biosynthesis, pantothenate => CoA (module M00120, complete in this genome)
1. Pantothenate <=> D-4'-Phosphopantothenate. ATP + Pantothenate <=> ADP + D-4'-Phosphopantothenate (R03018, EC 2.7.1.33). Catalysed by type I pantothenate kinase: CD934_18750; type III pantothenate kinase: CD934_17000.
2. D-4'-Phosphopantothenate <=> (R)-4'-Phosphopantothenoyl-L-cysteine. CTP + D-4'-Phosphopantothenate + L-Cysteine <=> CMP + Diphosphate + (R)-4'-Phosphopantothenoyl-L-cysteine (R04231, EC 6.3.2.5). Catalysed by phosphopantothenoylcysteine decarboxylase / phosphopantothenate---cysteine ligase: CD934_28380.
